Pathway: Cobalamin transport and metabolism - Achromobacter sp. HNDS-1
KEGG pathway achh04980
Organism: Achromobacter sp. HNDS-1 (Prokaryotes > Bacteria > Betaproteobacteria > Achromobacter)
Projected from a reference pathway through KEGG orthologs, so not all of it need apply to this organism.
Only part of this genome's gene assignments is listed here.
Class: Organismal Systems > Digestive system

[Genes]
  metH (ABFG95_17305): 5-methyltetrahydrofolate--homocysteine methyltransferase [K00548; EC 2.1.1.13]
